Tyrosine, Tryptophan, and Phenylalanine Metabolism in an organism or community that the file does not name
Subsystem of iPP668 (opencobra/m_model_collection), a genome-scale metabolic model of an organism or community that the file does not name. It holds 23 reactions.
The model file names no subsystems; reactions are grouped by the subsystem or pathway that their identifiers have in BiGG, VMH, KEGG or MetaCyc, so a group may be only a fragment of its pathway.

1. Aldehyde dehydrogenase  indole 3 acetaldehyde  NADP   mitochondrial, EC 1.2.1.5
   nadp + h2o + id3acald → ind3ac + nadph + 2 h  (mitochondria)

2. Amidase, EC 3.5.1.11, 3.5.1.4
   h2o + pad → pac + nh4  (cytoplasm)

3. Amidase, EC 3.5.1.4
   h2o + iad → ind3ac + nh4  (cytoplasm)

4. Catalase A  peroxisomal, EC 1.11.1.21, 1.11.1.6
   2 h2o2 → o2 + 2 h2o  (glyoxysome)

5. Chorismate synthase, EC 4.2.3.5
   3psme → pi + chor  (cytoplasm)

6. Anthranilate synthase, EC 4.1.3.27
   chor + gln-L → pyr + glu-L + h + anth  (cytoplasm)

7. Anthranilate phosphoribosyltransferase, EC 2.4.2.18
   prpp + anth → ppi + pran  (cytoplasm)

8. Phosphoribosylanthranilate isomerase (irreversible), EC 5.3.1.24
   pran → 2cpr5p  (cytoplasm)

9. Indole-3-glycerol-phosphate synthase, EC 4.1.1.48
   h + 2cpr5p → h2o + 3ig3p + co2  (cytoplasm)

10. Tryptophan synthase (indoleglycerol phosphate), EC 4.2.1.20
   ser-L + 3ig3p → h2o + trp-L + g3p  (cytoplasm)

11. Phenylalanine transaminase, EC 2.6.1.1, 2.6.1.5, 2.6.1.57
   akg + phe-L ⇌ glu-L + phpyr  (cytoplasm)

12. Tyrosine transaminase  irreversible, EC 2.6.1.1, 2.6.1.5, 2.6.1.57
   glu-L + 34hpp → akg + tyr-L  (cytoplasm)

13. Chorismate mutase, EC 5.4.99.5
   chor → pphn  (cytoplasm)

14. Prephenate dehydrogenase  NADP, EC 1.3.1.13
   pphn + nadp → co2 + nadph + 34hpp  (cytoplasm)

15. Prephenate dehydratase, EC 4.2.1.51, 4.2.1.91
   h + pphn → h2o + co2 + phpyr  (cytoplasm)

16. 3-deoxy-D-arabino-heptulosonate 7-phosphate synthetase, EC 2.5.1.54
   e4p + h2o + pep → pi + 2dda7p  (cytoplasm)

17. 3-dehydroquinate synthase, EC 4.2.3.4
   2dda7p → pi + 3dhq  (cytoplasm)

18. 3-dehydroquinate dehydratase, irreversible, EC 4.2.1.10
   3dhq → h2o + 3dhsk  (cytoplasm)

19. Indole 3 pyruvate decarboxylase, EC 4.1.1.43, 4.1.1.74
   indpyr + h ⇌ id3acald + co2  (cytoplasm)

20. Aldehyde dehydrogenase  indole 3 acetaldehyde  NADP, EC 1.2.1.5
   h2o + id3acald + nadp → nadph + 2 h + ind3ac  (cytoplasm)

21. N formyltyrosine oxidase
   nadph + h + 2 Nfortyr → Nbfortyr + nadp  (cytoplasm)

22. Shikimate kinase, EC 2.7.1.71
   atp + skm → h + skm5p + adp  (cytoplasm)

23. Tyrosine transaminase  irreversible  peroxisomal, EC 2.6.1.1, 2.6.1.5, 2.6.1.57
   glu-L + 34hpp → akg + tyr-L  (glyoxysome)